A KEGG organism pathway
Organism: Porphyromonas gingivalis ATCC 33277 (Prokaryotes > Bacteria > Bacteroidota > Porphyromonas)
Projected from a reference pathway through KEGG orthologs, so not all of it need apply to this organism.

Reactions:
3-Methyl-2-oxobutanoic acid => L-Valine. L-Valine + 2-Oxoglutarate <=> 3-Methyl-2-oxobutanoic acid + L-Glutamate (R01214, EC 2.6.1.42). Catalysed by branched-chain amino acid aminotransferase: PGN_1080.
(S)-3-Methyl-2-oxopentanoic acid => L-Isoleucine. L-Isoleucine + 2-Oxoglutarate <=> (S)-3-Methyl-2-oxopentanoic acid + L-Glutamate (R02199, EC 2.6.1.42). Catalysed by branched-chain amino acid aminotransferase: PGN_1080.
L-Leucine <=> 4-Methyl-2-oxopentanoate. L-Leucine + 2-Oxoglutarate <=> 4-Methyl-2-oxopentanoate + L-Glutamate (R01090, EC 2.6.1.42). Catalysed by branched-chain amino acid aminotransferase: PGN_1080.

Name of this pathway: Valine, leucine and isoleucine biosynthesis - Porphyromonas gingivalis ATCC 33277
KEGG pathway pgn00290
Class: Metabolism > Amino acid metabolism
